Citric Acid Cycle in Pseudomonas putida KT2440
Subsystem of SI3_iJN1411final_flux_w_rhamnolipid_biosynthesis (liaochen1988/Source_code_for_Pseudomonas_Metabolomics_Paper), a genome-scale metabolic model of Pseudomonas putida KT2440. It holds 9 reactions and 17 genes.
The model file names no subsystems; reactions are grouped by the subsystem or pathway that their identifiers have in BiGG, VMH, KEGG or MetaCyc, so a group may be only a fragment of its pathway.

1. fumarase, EC 4.2.1.2
   Fumarate + H2O <-> L Malate  (cytosol)
   Genes: PP_0944 or PP_1755 or PP_0897

2. malate dehydrogenase, EC 1.1.1.37
   L Malate + Nicotinamide adenine dinucleotide <-> H + Nicotinamide adenine dinucleotide reduced + Oxaloacetate  (cytosol)
   Genes: PP_0654

3. citrate synthase, EC 2.3.3.1, 2.3.3.16, 2.3.3.3
   Acetyl CoA + H2O + Oxaloacetate -> Citrate + Coenzyme A + H  (cytosol)
   Genes: PP_4194

4. aconitase half reaction A Citrate hydro lyase, EC 4.2.1.3
   Citrate <-> cis Aconitate + H2O  (cytosol)
   Genes: PP_2112 or PP_2339

5. aconitase half reaction B Isocitrate hydro lyase, EC 4.2.1.3
   cis Aconitate + H2O <-> Isocitrate  (cytosol)
   Genes: PP_2339 or PP_2112

6. isocitrate dehydrogenase NADP, EC 1.1.1.42
   Isocitrate + Nicotinamide adenine dinucleotide phosphate <-> 2 Oxoglutarate + CO2 + Nicotinamide adenine dinucleotide phosphate reduced  (cytosol)
   Genes: PP_4012 or PP_4011

7. 2 Oxoglutarate dehydrogenase, EC 1.2.1.52, 1.2.4.2, 1.8.1.4
   2 Oxoglutarate + Coenzyme A + Nicotinamide adenine dinucleotide -> CO2 + Nicotinamide adenine dinucleotide reduced + Succinyl CoA  (cytosol)
   Genes: PP_4189 and PP_4188 and PP_4187

8. succinyl CoA synthetase ADP forming, EC 6.2.1.5
   ATP + Coenzyme A + Succinate <-> ADP + Phosphate + Succinyl CoA  (cytosol)
   Genes: PP_4186 and PP_4185

9. Malate dehydrogenase ubiquinone 8 as acceptor, EC 1.1.99.16
   L Malate + Ubiquinone 8 -> Oxaloacetate + Ubiquinol 8  (cytosol)
   Genes: PP_0751 or PP_1251 or PP_2925

Genes: PP_2112, PP_2339, PP_4189, PP_4188, PP_4187, PP_4194, PP_0944, PP_1755, PP_0897, PP_4012, PP_4011, PP_0654, PP_0751, PP_1251, PP_2925, PP_4186, PP_4185